# Selenocompound metabolism - Listeria monocytogenes L99 (serotype 4a)
KEGG pathway lml00450
Organism: Listeria monocytogenes L99 (serotype 4a) (Prokaryotes > Bacteria > Bacilli > Listeria)
The steps and any description are KEGG's general ones. This genome's genes are matched to them by orthology.
Class: Metabolism > Metabolism of other amino acids

## Reactions
* L-Selenocysteine => L-Alanine + Hydrogen selenide. L-Selenocysteine + Reduced acceptor <=> Hydrogen selenide + L-Alanine + Acceptor (R03599, EC 4.4.1.16). Catalysed by cysteine desulfurase / selenocysteine lyase: sufS (lmo4a_2414).
* L-Selenocysteine => L-Selenocystathionine. O-Phosphorylhomoserine + L-Selenocysteine <=> L-Selenocystathionine + Orthophosphate (R04944, EC 2.5.1.48). Catalysed by cystathionine gamma-synthase: metC-2 (lmo4a_1737).
* L-Selenocystathionine => Selenohomocysteine. L-Selenocystathionine + H2O <=> Selenohomocysteine + Ammonia + Pyruvate (R04941, EC 4.4.1.13). Catalysed by cysteine-S-conjugate beta-lyase: metC-1 (lmo4a_1736); cysteine-S-conjugate beta-lyase: lmo4a_2373.
* Selenohomocysteine => L-Selenomethionine. Selenohomocysteine + 5-Methyltetrahydropteroyltri-L-glutamate <=> L-Selenomethionine + Tetrahydropteroyltri-L-glutamate (R09365, EC 2.1.1.13, 2.1.1.14). Catalysed by 5-methyltetrahydropteroyltriglutamate--homocysteine methyltransferase: metE (lmo4a_1738); methionine synthase / methylenetetrahydrofolate reductase (NADH): lmo4a_1735.
* L-Selenomethionine => Selenomethionyl-tRNA(Met). ATP + L-Selenomethionine + tRNA(Met) <=> AMP + Diphosphate + Selenomethionyl-tRNA(Met) (R04773, EC 6.1.1.10). Catalysed by methionyl-tRNA synthetase: metS (lmo4a_0193).
* L-Selenocysteine => L-Selenocystathionine. O-Succinyl-L-homoserine + L-Selenocysteine <=> L-Selenocystathionine + Succinate (R04946, EC 2.5.1.48). Catalysed by cystathionine gamma-synthase: metC-2.
* Selenite => Hydrogen selenide. Hydrogen selenide + 3 NADP+ + 3 H2O <=> Selenite + 3 NADPH + 5 H+ (R03596, EC 1.8.1.9). Catalysed by thioredoxin reductase (NADPH): trxB (lmo4a_2480).
* Methylselenic acid => Methaneselenol. 2 NADPH + 2 H+ + Methylselenic acid <=> 2 NADP+ + 2 H2O + Methaneselenol (R09372, EC 1.8.1.9). Catalysed by thioredoxin reductase (NADPH): trxB.
